One subsystem of KBase model GCF_000511385.1, a genome-scale metabolic model of Phaeobacter gallaeciensis DSM 26640: 6 reactions and 8 genes.
The model file names no subsystems; reactions are grouped by the subsystem or pathway that their identifiers have in BiGG, VMH, KEGG or MetaCyc, so a group may be only a fragment of its pathway.

1. GDP-L-fucose:NADP+ 4-oxidoreductase (3,5-epimerizing), EC 1.1.1.271
   NADP + GDP-L-fucose <-> NADPH + H+ + GDP-4-dehydro-D-rhamnose  (cytosol)
   Genes: fcl

2. D-Glucitol:NAD+ 2-oxidoreductase, EC 1.1.1.124, 1.1.1.138, 1.1.1.14
   NAD + Sorbitol <-> NADH + H+ + D-Fructose  (cytosol)
   Genes: GAL_RS21110 and GAL_RS10180

3. D-Mannitol:NAD+ 2-oxidoreductase, EC 1.1.1.11, 1.1.1.124, 1.1.1.138
   NAD + D-Mannitol <-> NADH + H+ + D-Fructose  (cytosol)
   Genes: GAL_RS10185

4. D-Mannose 6-phosphate 1,6-phosphomutase, EC 5.4.2.8
   D-mannose-6-phosphate <-> D-Mannose1-phosphate  (cytosol)
   Genes: GAL_RS04630 and GAL_RS04675

5. GDP:D-mannose-1-phosphate guanylyltransferase, EC 2.7.7.22
   GDP + D-Mannose1-phosphate <-> Phosphate + GDP-mannose  (cytosol)
   Genes: GAL_RS21445

6. GDP-mannose 4,6-hydro-lyase (GDP-4-dehydro-6-deoxy-D-mannose-forming), EC 4.2.1.47
   GDP-mannose -> H2O + GDP-4-dehydro-D-rhamnose  (cytosol)
   Genes: gmd and gmd

Subsystem: Fructose and mannose metabolism